quinate degradation I in Isoalcanivorax pacificus
Subsystem of Alcanivorax-pacificus (paromita98/RECONSTRUCTION-OF-GENOME-SCALE-METABOLIC-MODEL), a genome-scale metabolic model of Isoalcanivorax pacificus. It holds 4 reactions and 2 genes.

1. Quinate:pyrroloquinoline-quinone 3-oxidoreductase (rxn01364_c0), EC 1.1.5.8
   Pyrroloquinoline-quinone + Quinate -> 5-Dehydroquinate + PQQH2  (cytosol)
   Genes: NZ_CP004387_1_2835209_2833578 or NZ_CP004387_1_3624211_3621986

2. 3-Dehydroquinate hydro-lyase (rxn02213_c0), EC 4.2.1.10
   5-Dehydroquinate -> H2O + 3-Dehydroshikimate  (cytosol)

3. Shikimate:pyrroloquinoline-quinone 3-oxidoreductase (rxn01742_c0), EC 1.1.5.8
   Pyrroloquinoline-quinone + Shikimate -> PQQH2 + 3-Dehydroshikimate  (cytosol)
   Genes: NZ_CP004387_1_2835209_2833578 or NZ_CP004387_1_3624211_3621986

4. quinate:quinone 3-oxidoreductase (rxn16165_c0), EC 1.1.5.8
   Quinate + C15602 -> 5-Dehydroquinate + Reduced quinone  (cytosol)
   Genes: NZ_CP004387_1_2835209_2833578 or NZ_CP004387_1_3624211_3621986

Genes: NZ_CP004387_1_2835209_2833578, NZ_CP004387_1_3624211_3621986